Nitrogen metabolism in Salmonella enterica subsp enterica serovar Dublin str UC16
Subsystem of AGORA2 Salmonella enterica subsp enterica serovar Dublin str UC16, a genome-scale metabolic model of Salmonella enterica subsp enterica serovar Dublin str UC16, version 2.01. It holds 4 reactions and 4 genes.

1. NADH:hydroxylamine oxidoreductase
   Water + Nicotinamide adenine dinucleotide + Ammonium <-> 2 proton + Hydroxylamine + Nicotinamide adenine dinucleotide - reduced  (cytosol)
   Genes: A670_RS16320 or WP_000458788.1

2. nitric oxide dioxygenase, EC 1.14.12.17
   Nicotinamide adenine dinucleotide - reduced + 2 Nitric oxide + 2 O2 -> proton + Nicotinamide adenine dinucleotide + 2 Nitrate  (cytosol)
   Genes: 1192688.3.3775_88.peg

3. nitric oxide dioxygenase, EC 1.14.12.17
   Nicotinamide adenine dinucleotide phosphate - reduced + 2 Nitric oxide + 2 O2 -> proton + Nicotinamide adenine dinucleotide phosphate + 2 Nitrate  (cytosol)
   Genes: 1192688.3.3775_88.peg

4. Ureidoglycolate hydrolase, EC 3.5.3.19
   Water + 2 proton + (-)-Ureidoglycolate -> Carbon dioxide + glyoxylate + 2 Ammonium  (cytosol)
   Genes: A670_RS08240

Genes: A670_RS16320, WP_000458788.1, 1192688.3.3775_88.peg, A670_RS08240